87541.3 (emmamglass/bacterialvaginosis_interactions): genome-scale metabolic model of Aerococcus christensenii
File 87541.3.sbml in the GitHub repository emmamglass/bacterialvaginosis_interactions.

The model has 787 reactions, 866 metabolites and 520 genes. Metabolites by compartment: cytosol 792, extracellular 74.
The model file names no subsystems; reactions are grouped by the subsystem or pathway that their identifiers have in BiGG, VMH, KEGG or MetaCyc, so a group may be only a fragment of its pathway.

Subsystems (reactions, genes):
- Reactions with no subsystem: 102, 59
- Exchange and demand reactions: 75, 0
- Transport: 66, 0
- Purine metabolism: 62, 61
- Pyrimidine metabolism: 30, 35
- Glycolysis / Gluconeogenesis: 25, 37
- Cysteine and methionine metabolism: 18, 19
- Fatty acid biosynthesis: 17, 7
- One carbon pool by folate: 16, 11
- Pentose phosphate pathway: 15, 24
- Amino sugar and nucleotide sugar metabolism: 14, 14
- Arginine and proline metabolism: 14, 12
- Porphyrin and chlorophyll metabolism: 13, 16
- Terpenoid backbone biosynthesis: 12, 11
- Nicotinate and nicotinamide metabolism: 12, 12
- Glycine, serine and threonine metabolism: 12, 14
- Fructose and mannose metabolism: 11, 28
- Phenylalanine, tyrosine and tryptophan biosynthesis: 11, 9
- Vitamin B6 metabolism: 10, 4
- Pantothenate and CoA biosynthesis: 10, 7
- Pyruvate metabolism: 9, 11
- Galactose metabolism: 9, 9
- Starch and sucrose metabolism: 9, 13
- Ubiquinone and other terpenoid-quinone biosynthesis: 9, 7
- Alanine, aspartate and glutamate metabolism: 8, 10
- Thiamine metabolism: 8, 11
- Glycerophospholipid metabolism: 8, 7
- Methane metabolism: 8, 9
- Valine, leucine and isoleucine degradation: 8, 4
- Peptidoglycan biosynthesis: 7, 7
- Drug metabolism - other enzymes: 7, 7
- Phenylalanine metabolism: 7, 12
- Selenocompound metabolism: 6, 16
- Folate biosynthesis: 6, 3
- Propanoate metabolism: 6, 7
- Lysine biosynthesis: 6, 11
- Pentose and glucuronate interconversions: 6, 13
- Aminobenzoate degradation: 5, 8
- Limonene and pinene degradation: 5, 5
- Riboflavin metabolism: 4, 8
- Sphingolipid metabolism: 4, 1
- Butanoate metabolism: 3, 3
- Carbon fixation in photosynthetic organisms: 3, 5
- Glycerolipid metabolism: 3, 4
- D-Glutamine and D-glutamate metabolism: 3, 4
- Sulfur metabolism: 3, 5
- Nitrogen metabolism: 3, 5
- Fatty Acid Degradation: 3, 3
- Drug metabolism - cytochrome P450: 3, 1
- D-Alanine metabolism: 2, 3
- Glyoxylate and dicarboxylate metabolism: 2, 5
- Citrate cycle (TCA cycle): 2, 10
- Synthesis and degradation of ketone bodies: 2, 2
- Glutathione metabolism: 2, 3
- Taurine and hypotaurine metabolism: 2, 3
- Inositol phosphate metabolism: 2, 2
- Streptomycin biosynthesis: 2, 3
- Styrene degradation: 2, 4
- Tryptophan metabolism: 2, 4
- Aminoacyl-tRNA biosynthesis: 2, 3
- Chloroalkane and chloroalkene degradation: 2, 2
- Ascorbate and aldarate metabolism: 2, 8
- Lipopolysaccharide biosynthesis: 2, 2
- Lipoic acid metabolism: 2, 2
- Cyanoamino acid metabolism: 2, 1
- Naphthalene degradation: 2, 1
- canavanine degradation: 2, 0
- pyoverdine I biosynthesis: 2, 0
- S-methyl-5'-thioadenosine degradation III: 1, 3
- pyruvate fermentation to acetate and lactate I: 1, 6
- superpathway of cytosolic glycolysis (plants), pyruvate dehydrogenase and TCA cycle: 1, 2
- Caprolactam degradation: 1, 3
- Benzoate degradation: 1, 1
- Xylene degradation: 1, 1
- N-Glycan biosynthesis: 1, 3
- glycerol degradation V: 1, 6
- bile acid 7alpha-dehydroxylation: 1, 1
- molybdenum cofactor biosynthesis: 1, 2
- superpathway of seleno-compound metabolism: 1, 1
- Histidine metabolism: 1, 1
- Butirosin and neomycin biosynthesis: 1, 1
- Biosynthesis of unsaturated fatty acids: 1, 4
- Steroid hormone biosynthesis: 1, 1
- Fatty acid elongation: 1, 1
- beta-alanine biosynthesis II: 1, 1
- Phenylpropanoid biosynthesis: 1, 1
- Biosynthesis of ansamycins: 1, 1
- base-degraded thiamine salvage: 1, 2
- Metabolism of xenobiotics by cytochrome P450: 1, 1
- Tyrosine metabolism: 1, 1
- Retinol metabolism: 1, 1
- enterobacterial common antigen biosynthesis: 1, 0
- poly(ribitol phosphate) wall teichoic acid biosynthesis I (B. subtilis): 1, 0
- assimilatory sulfate reduction II: 1, 0
- L-methionine biosynthesis IV (archaea): 1, 0
- superpathway of phospholipid biosynthesis I (bacteria): 1, 0
- rosmarinic acid biosynthesis I: 1, 0
- fructoselysine and psicoselysine degradation: 1, 0
- indole-3-acetate degradation: 1, 0
- superpathway of ergosterol biosynthesis I: 1, 0
- hydrogen production I: 1, 0
- iron reduction and absorption: 1, 0
- 1,3-propanediol biosynthesis (engineered): 1, 0

Biomass reaction Biomass Reaction: 0.4 Protein biosynthesis + 0.15 RNA transcription + 0.05 DNA replication + 0.05 Lipid + 0.2 Cell Wall polymer + 0.2 Cofactor Pool + 20 H2O + 20 ATP => Biomass + 20 ADP + 20 Phosphate